# Biosynthesis of secondary metabolites - Bifidobacterium breve UCC2003 (part 1 of 2)
KEGG pathway bbru01110
Organism: Bifidobacterium breve UCC2003 (Prokaryotes > Bacteria > Actinomycetota > Bifidobacterium)
Genes are placed on KEGG's reference pathway by orthology. The organism may not use every step.
Class: Pathway map

[Valine/isoleucine biosynthesis, pyruvate => valine / 2-oxobutanoate => isoleucine (module M00019, complete in this genome)]
Step 1: Pyruvate <=> (S)-2-Acetolactate. (S)-2-Acetolactate + CO2 <=> 2 Pyruvate (R00226, EC 2.2.1.6). Catalysed by acetolactate synthase I/II/III large subunit: ilvB (Bbr_0391); acetolactate synthase I/III small subunit: ilvN (Bbr_0390).
Step 2: (S)-2-Acetolactate <=> 3-Hydroxy-3-methyl-2-oxobutanoic acid (R05071, EC 1.1.1.86). Catalysed by ketol-acid reductoisomerase: ilvC1 (Bbr_0104), ilvC2 (Bbr_0110).
Step 3: 3-Hydroxy-3-methyl-2-oxobutanoic acid <=> (R)-2,3-Dihydroxy-3-methylbutanoate. (R)-2,3-Dihydroxy-3-methylbutanoate + NADP+ <=> 3-Hydroxy-3-methyl-2-oxobutanoic acid + NADPH + H+ (R04440, EC 1.1.1.86). Catalysed by ketol-acid reductoisomerase: ilvC1, ilvC2.
- Alternative to steps 2-3: (S)-2-Acetolactate => (R)-2,3-Dihydroxy-3-methylbutanoate. (R)-2,3-Dihydroxy-3-methylbutanoate + NADP+ <=> (S)-2-Acetolactate + NADPH + H+ (R04439, EC 1.1.1.86). Catalysed by ketol-acid reductoisomerase: ilvC1, ilvC2.
Step 4: (R)-2,3-Dihydroxy-3-methylbutanoate <=> 3-Methyl-2-oxobutanoic acid. (R)-2,3-Dihydroxy-3-methylbutanoate <=> 3-Methyl-2-oxobutanoic acid + H2O (R04441, EC 4.2.1.9). Catalysed by dihydroxy-acid dehydratase: ilvD (Bbr_1397).
Step 5: 3-Methyl-2-oxobutanoic acid <=> L-Valine. L-Valine + 2-Oxoglutarate <=> 3-Methyl-2-oxobutanoic acid + L-Glutamate (R01214, EC 2.6.1.42). Catalysed by branched-chain amino acid aminotransferase: ilvE (Bbr_0927).
Step 6: New starting compound: 2-Oxobutanoate <=> (S)-2-Aceto-2-hydroxybutanoate. Pyruvate + 2-Oxobutanoate <=> (S)-2-Aceto-2-hydroxybutanoate + CO2 (R08648, EC 2.2.1.6). Catalysed by acetolactate synthase I/II/III large subunit: ilvB; acetolactate synthase I/III small subunit: ilvN.
Step 7: (S)-2-Aceto-2-hydroxybutanoate <=> (R)-3-Hydroxy-3-methyl-2-oxopentanoate (R05069, EC 1.1.1.86). Catalysed by ketol-acid reductoisomerase: ilvC1, ilvC2.
Step 8: (R)-3-Hydroxy-3-methyl-2-oxopentanoate <=> (R)-2,3-Dihydroxy-3-methylpentanoate. (R)-2,3-Dihydroxy-3-methylpentanoate + NADP+ <=> (R)-3-Hydroxy-3-methyl-2-oxopentanoate + NADPH + H+ (R05068, EC 1.1.1.86). Catalysed by ketol-acid reductoisomerase: ilvC1, ilvC2.
Step 9: (R)-2,3-Dihydroxy-3-methylpentanoate <=> (S)-3-Methyl-2-oxopentanoic acid. (R)-2,3-Dihydroxy-3-methylpentanoate <=> (S)-3-Methyl-2-oxopentanoic acid + H2O (R05070, EC 4.2.1.9). Catalysed by dihydroxy-acid dehydratase: ilvD.
Step 10: (S)-3-Methyl-2-oxopentanoic acid <=> L-Isoleucine. L-Isoleucine + 2-Oxoglutarate <=> (S)-3-Methyl-2-oxopentanoic acid + L-Glutamate (R02199, EC 2.6.1.42). Catalysed by branched-chain amino acid aminotransferase: ilvE.

[Threonine biosynthesis, aspartate => homoserine => threonine (module M00018, complete in this genome)]
Step 1: L-Aspartate <=> 4-Phospho-L-aspartate. ATP + L-Aspartate <=> ADP + 4-Phospho-L-aspartate (R00480, EC 2.7.2.4). Catalysed by aspartate kinase: askA (Bbr_0147).
Step 2: 4-Phospho-L-aspartate <=> L-Aspartate 4-semialdehyde. L-Aspartate 4-semialdehyde + Orthophosphate + NADP+ <=> 4-Phospho-L-aspartate + NADPH + H+ (R02291, EC 1.2.1.11). Catalysed by aspartate-semialdehyde dehydrogenase: asd (Bbr_0149).
Step 3: L-Aspartate 4-semialdehyde <=> L-Homoserine. L-Homoserine + NAD+ <=> L-Aspartate 4-semialdehyde + NADH + H+ (R01773, EC 1.1.1.3). Catalysed by homoserine dehydrogenase: thrA (Bbr_1751). Alternatively: L-Homoserine + NADP+ <=> L-Aspartate 4-semialdehyde + NADPH + H+ (R01775, EC 1.1.1.3). Catalysed by homoserine dehydrogenase: thrA.
Step 4: L-Homoserine <=> O-Phospho-L-homoserine. ATP + L-Homoserine <=> ADP + O-Phospho-L-homoserine (R01771, EC 2.7.1.39). Catalysed by homoserine kinase: thrB (Bbr_1750).
Step 5: O-Phospho-L-homoserine <=> L-Threonine. O-Phospho-L-homoserine + H2O <=> L-Threonine + Orthophosphate (R01466, EC 4.2.3.1). Catalysed by threonine synthase: thrC (Bbr_0715).

[Leucine biosynthesis, 2-oxoisovalerate => 2-oxoisocaproate (module M00432, complete in this genome)]
Step 1: 3-Methyl-2-oxobutanoic acid + Acetyl-CoA <=> alpha-Isopropylmalate. alpha-Isopropylmalate + CoA <=> Acetyl-CoA + 3-Methyl-2-oxobutanoic acid + H2O (R01213, EC 2.3.3.13). Catalysed by 2-isopropylmalate synthase: leuA (Bbr_0175).
Step 2: alpha-Isopropylmalate <=> (2R,3S)-3-Isopropylmalate. alpha-Isopropylmalate <=> 2-Isopropylmaleate + H2O (R03968, EC 4.2.1.33). Catalysed by 3-isopropylmalate/(R)-2-methylmalate dehydratase large subunit: leuC (Bbr_1767); 3-isopropylmalate/(R)-2-methylmalate dehydratase small subunit: leuD (Bbr_1766). Then: (2R,3S)-3-Isopropylmalate <=> 2-Isopropylmaleate + H2O (R04001, EC 4.2.1.33). Catalysed by 3-isopropylmalate/(R)-2-methylmalate dehydratase large subunit: leuC; 3-isopropylmalate/(R)-2-methylmalate dehydratase small subunit: leuD.
Step 3: (2R,3S)-3-Isopropylmalate => 4-Methyl-2-oxopentanoate. (2R,3S)-3-Isopropylmalate + NAD+ <=> (2S)-2-Isopropyl-3-oxosuccinate + NADH + H+ (R04426, EC 1.1.1.85). Catalysed by 3-isopropylmalate dehydrogenase: leuB (Bbr_0484). Then: 4-Methyl-2-oxopentanoate + CO2 <=> (2S)-2-Isopropyl-3-oxosuccinate (R01652). Non-enzymatic.

[dTDP-L-Rha biosynthesis, Glc-1P => dTDP-L-Rha (module M00793, complete in this genome)]
Step 1: D-Glucose 1-phosphate <=> dTDP-glucose. dTTP + D-Glucose 1-phosphate <=> Diphosphate + dTDP-glucose (R02328, EC 2.7.7.24). Catalysed by glucose-1-phosphate thymidylyltransferase: rmlA (Bbr_1797).
Step 2: dTDP-glucose <=> dTDP-4-oxo-6-deoxy-D-glucose. dTDP-glucose <=> dTDP-4-oxo-6-deoxy-D-glucose + H2O (R06513, EC 4.2.1.46). Catalysed by dTDP-glucose 4,6-dehydratase: rmlB (Bbr_1799).
Step 3: dTDP-4-oxo-6-deoxy-D-glucose <=> dTDP-4-dehydro-beta-L-rhamnose (R06514, EC 5.1.3.13). Catalysed by dTDP-4-dehydrorhamnose 3,5-epimerase/reductase: rmlC_rmlD (Bbr_1798).
Step 4: dTDP-4-dehydro-beta-L-rhamnose <=> dTDP-L-rhamnose. dTDP-L-rhamnose + NADP+ <=> dTDP-4-dehydro-beta-L-rhamnose + NADPH + H+ (R02777, EC 1.1.1.133). Catalysed by dTDP-4-dehydrorhamnose 3,5-epimerase/reductase: rmlC_rmlD.

[Histidine biosynthesis, PRPP => histidine (module M00026, partly present)]
Step 1: 5-Phospho-alpha-D-ribose 1-diphosphate <=> 1-(5-Phospho-D-ribosyl)-ATP. 1-(5-Phospho-D-ribosyl)-ATP + Diphosphate <=> ATP + 5-Phospho-alpha-D-ribose 1-diphosphate (R01071, EC 2.4.2.17). Catalysed by ATP phosphoribosyltransferase: hisG (Bbr_1039).
Step 2: 1-(5-Phospho-D-ribosyl)-ATP <=> Phosphoribosyl-AMP. 1-(5-Phospho-D-ribosyl)-ATP + H2O <=> Phosphoribosyl-AMP + Diphosphate (R04035, EC 3.6.1.31). Catalysed by phosphoribosyl-ATP pyrophosphohydrolase: hisE (Bbr_1040).
Step 3: Phosphoribosyl-AMP <=> 5-(5-Phospho-D-ribosylaminoformimino)-1-(5-phosphoribosyl)-imidazole-4-carboxamide. Phosphoribosyl-AMP + H2O <=> 5-(5-Phospho-D-ribosylaminoformimino)-1-(5-phosphoribosyl)-imidazole-4-carboxamide (R04037, EC 3.5.4.19). Catalysed by phosphoribosyl-AMP cyclohydrolase: hisI (Bbr_1097).
Step 4: 5-(5-Phospho-D-ribosylaminoformimino)-1-(5-phosphoribosyl)-imidazole-4-carboxamide <=> N-(5'-Phospho-D-1'-ribulosylformimino)-5-amino-1-(5''-phospho-D-ribosyl)-4-imidazolecarboxamide (R04640, EC 5.3.1.16). Catalysed by phosphoribosyl isomerase A: hisA (Bbr_1280).
Step 5: N-(5'-Phospho-D-1'-ribulosylformimino)-5-amino-1-(5''-phospho-D-ribosyl)-4-imidazolecarboxamide <=> D-erythro-1-(Imidazol-4-yl)glycerol 3-phosphate. N-(5'-Phospho-D-1'-ribulosylformimino)-5-amino-1-(5''-phospho-D-ribosyl)-4-imidazolecarboxamide + L-Glutamine <=> D-erythro-1-(Imidazol-4-yl)glycerol 3-phosphate + 1-(5'-Phosphoribosyl)-5-amino-4-imidazolecarboxamide + L-Glutamate (R04558, EC 4.3.2.10). Catalysed by imidazole glycerol-phosphate synthase subunit HisF: hisF (Bbr_1098); imidazole glycerol-phosphate synthase subunit HisH: hisH (Bbr_1281).
Step 6: D-erythro-1-(Imidazol-4-yl)glycerol 3-phosphate <=> 3-(Imidazol-4-yl)-2-oxopropyl phosphate. D-erythro-1-(Imidazol-4-yl)glycerol 3-phosphate <=> 3-(Imidazol-4-yl)-2-oxopropyl phosphate + H2O (R03457, EC 4.2.1.19). Catalysed by imidazoleglycerol-phosphate dehydratase: hisB (Bbr_1283).
Step 7: 3-(Imidazol-4-yl)-2-oxopropyl phosphate <=> L-Histidinol phosphate. L-Histidinol phosphate + 2-Oxoglutarate <=> 3-(Imidazol-4-yl)-2-oxopropyl phosphate + L-Glutamate (R03243, EC 2.6.1.9). Catalysed by histidinol-phosphate aminotransferase: hisC (Bbr_1284).
Step 8: L-Histidinol phosphate <=> L-Histidinol. Reaction R03013. No gene is listed for this step.
Step 9: L-Histidinol <=> L-Histidinal. L-Histidinol + NAD+ <=> L-Histidinal + NADH + H+ (R03012, EC 1.1.1.23). Catalysed by histidinol dehydrogenase: hisD (Bbr_1285).
Step 10: L-Histidinal <=> L-Histidine. L-Histidinal + H2O + NAD+ <=> L-Histidine + NADH + H+ (R01163, EC 1.1.1.23). Catalysed by histidinol dehydrogenase: hisD.

[C5 isoprenoid biosynthesis, non-mevalonate pathway (module M00096, partly present)]
Step 1: D-Glyceraldehyde 3-phosphate + Pyruvate <=> 1-Deoxy-D-xylulose 5-phosphate. Pyruvate + D-Glyceraldehyde 3-phosphate <=> 1-Deoxy-D-xylulose 5-phosphate + CO2 (R05636, EC 2.2.1.7). Catalysed by 1-deoxy-D-xylulose-5-phosphate synthase: dxs (Bbr_0565).
Step 2: 1-Deoxy-D-xylulose 5-phosphate <=> 2-C-Methyl-D-erythritol 4-phosphate. 2-C-Methyl-D-erythritol 4-phosphate + NADP+ <=> 1-Deoxy-D-xylulose 5-phosphate + NADPH + H+ (R05688, EC 1.1.1.267). Catalysed by 1-deoxy-D-xylulose-5-phosphate reductoisomerase: ispC (Bbr_0657).
Step 3: 2-C-Methyl-D-erythritol 4-phosphate <=> 4-(Cytidine 5'-diphospho)-2-C-methyl-D-erythritol. 2-C-Methyl-D-erythritol 4-phosphate + CTP <=> 4-(Cytidine 5'-diphospho)-2-C-methyl-D-erythritol + Diphosphate (R05633, EC 2.7.7.60). Catalysed by 2-C-methyl-D-erythritol 4-phosphate cytidylyltransferase: ispD (Bbr_1703).
Step 4: 4-(Cytidine 5'-diphospho)-2-C-methyl-D-erythritol <=> 2-Phospho-4-(cytidine 5'-diphospho)-2-C-methyl-D-erythritol. 4-(Cytidine 5'-diphospho)-2-C-methyl-D-erythritol + ATP <=> 2-Phospho-4-(cytidine 5'-diphospho)-2-C-methyl-D-erythritol + ADP (R05634, EC 2.7.1.148). Catalysed by 4-diphosphocytidyl-2-C-methyl-D-erythritol kinase: ispE (Bbr_1912).
Step 5: 2-Phospho-4-(cytidine 5'-diphospho)-2-C-methyl-D-erythritol <=> 2-C-Methyl-D-erythritol 2,4-cyclodiphosphate. 2-Phospho-4-(cytidine 5'-diphospho)-2-C-methyl-D-erythritol <=> 2-C-Methyl-D-erythritol 2,4-cyclodiphosphate + CMP (R05637, EC 4.6.1.12). Catalysed by 2-C-methyl-D-erythritol 2,4-cyclodiphosphate synthase: ispF (Bbr_0748).
Step 6: 2-C-Methyl-D-erythritol 2,4-cyclodiphosphate <=> 1-Hydroxy-2-methyl-2-butenyl 4-diphosphate. 2-C-Methyl-D-erythritol 2,4-cyclodiphosphate + 2 Reduced ferredoxin <=> 1-Hydroxy-2-methyl-2-butenyl 4-diphosphate + H2O + 2 Oxidized ferredoxin (R08689, EC 1.17.7.1). Catalysed by (E)-4-hydroxy-3-methylbut-2-enyl-diphosphate synthase: ispG (Bbr_0658). Alternatively: 1-Hydroxy-2-methyl-2-butenyl 4-diphosphate + H2O + Oxidized flavodoxin <=> 2-C-Methyl-D-erythritol 2,4-cyclodiphosphate + Reduced flavodoxin (R10859, EC 1.17.7.3). Catalysed by (E)-4-hydroxy-3-methylbut-2-enyl-diphosphate synthase: ispG.
Step 7: 1-Hydroxy-2-methyl-2-butenyl 4-diphosphate <=> Isopentenyl diphosphate. 1-Hydroxy-2-methyl-2-butenyl 4-diphosphate + 2 Reduced ferredoxin + 2 H+ <=> Isopentenyl diphosphate + 2 Oxidized ferredoxin + H2O (R05884, EC 1.17.7.4). Catalysed by 4-hydroxy-3-methylbut-2-en-1-yl diphosphate reductase: ispH (Bbr_1235).
Step 8: Isopentenyl diphosphate <=> Dimethylallyl diphosphate. Reaction R01123. No gene is listed for this step.

[Lysine biosynthesis, DAP aminotransferase pathway, aspartate => lysine (module M00527, partly present)]
Step 1: L-Aspartate <=> 4-Phospho-L-aspartate. Reaction R00480 (askA), as in step 1 of module M00018.
Step 2: 4-Phospho-L-aspartate <=> L-Aspartate 4-semialdehyde. Reaction R02291 (asd), as in step 2 of module M00018.
Step 3: L-Aspartate 4-semialdehyde <=> (2S,4S)-4-Hydroxy-2,3,4,5-tetrahydrodipicolinate. L-Aspartate 4-semialdehyde + Pyruvate <=> (2S,4S)-4-Hydroxy-2,3,4,5-tetrahydrodipicolinate + H2O (R10147, EC 4.3.3.7). Catalysed by 4-hydroxy-tetrahydrodipicolinate synthase: nanA (Bbr_0168), dapA2 (Bbr_0509).
Step 4: (2S,4S)-4-Hydroxy-2,3,4,5-tetrahydrodipicolinate <=> 2,3,4,5-Tetrahydrodipicolinate. 2,3,4,5-Tetrahydrodipicolinate + NAD+ + H2O <=> (2S,4S)-4-Hydroxy-2,3,4,5-tetrahydrodipicolinate + NADH + H+ (R04198, EC 1.17.1.8). Catalysed by 4-hydroxy-tetrahydrodipicolinate reductase: dapB (Bbr_0508). Alternatively: 2,3,4,5-Tetrahydrodipicolinate + NADP+ + H2O <=> (2S,4S)-4-Hydroxy-2,3,4,5-tetrahydrodipicolinate + NADPH + H+ (R04199, EC 1.17.1.8). Catalysed by 4-hydroxy-tetrahydrodipicolinate reductase: dapB.
Step 5: 2,3,4,5-Tetrahydrodipicolinate <=> LL-2,6-Diaminoheptanedioate. Reaction R07613. No gene is listed for this step.
Step 6: LL-2,6-Diaminoheptanedioate <=> meso-2,6-Diaminoheptanedioate (R02735, EC 5.1.1.7). Catalysed by diaminopimelate epimerase: dapF (Bbr_0647).
Step 7: meso-2,6-Diaminoheptanedioate <=> L-Lysine. meso-2,6-Diaminoheptanedioate <=> L-Lysine + CO2 (R00451, EC 4.1.1.20). Catalysed by diaminopimelate decarboxylase: lysA (Bbr_1753).

[Shikimate pathway, phosphoenolpyruvate + erythrose-4P => chorismate (module M00022, partly present)]
Step 1: Phosphoenolpyruvate + D-Erythrose 4-phosphate <=> 2-Dehydro-3-deoxy-D-arabino-heptonate 7-phosphate. Phosphoenolpyruvate + D-Erythrose 4-phosphate + H2O <=> 2-Dehydro-3-deoxy-D-arabino-heptonate 7-phosphate + Orthophosphate (R01826, EC 2.5.1.54). Catalysed by 3-deoxy-7-phosphoheptulonate synthase: aroG1 (Bbr_1687), aroG2 (Bbr_1688).
Step 2: 2-Dehydro-3-deoxy-D-arabino-heptonate 7-phosphate <=> 3-Dehydroquinate. 2-Dehydro-3-deoxy-D-arabino-heptonate 7-phosphate <=> 3-Dehydroquinate + Orthophosphate (R03083, EC 4.2.3.4). Catalysed by shikimate kinase / 3-dehydroquinate synthase: aroB (Bbr_0903).
Step 3: 3-Dehydroquinate <=> 3-Dehydroshikimate. 3-Dehydroquinate <=> 3-Dehydroshikimate + H2O (R03084, EC 4.2.1.10). Catalysed by 3-dehydroquinate dehydratase II: aroQ (Bbr_0904).
Step 4: 3-Dehydroshikimate <=> Shikimate. Reaction R02413. No gene is listed for this step.
Step 5: Shikimate <=> Shikimate 3-phosphate. ATP + Shikimate <=> ADP + Shikimate 3-phosphate (R02412, EC 2.7.1.71). Catalysed by shikimate kinase / 3-dehydroquinate synthase: aroB.
Step 6: Shikimate 3-phosphate <=> 5-O-(1-Carboxyvinyl)-3-phosphoshikimate. Phosphoenolpyruvate + Shikimate 3-phosphate <=> Orthophosphate + 5-O-(1-Carboxyvinyl)-3-phosphoshikimate (R03460, EC 2.5.1.19). Catalysed by 3-phosphoshikimate 1-carboxyvinyltransferase: aroA (Bbr_0770).
Step 7: 5-O-(1-Carboxyvinyl)-3-phosphoshikimate <=> Chorismate. 5-O-(1-Carboxyvinyl)-3-phosphoshikimate <=> Chorismate + Orthophosphate (R01714, EC 4.2.3.5). Catalysed by chorismate synthase: aroC (Bbr_0902).

[Ornithine-ammonia cycle (module M00978, partly present)]
Step 1: Ammonia <=> L-Glutamine. ATP + L-Glutamate + Ammonia <=> ADP + Orthophosphate + L-Glutamine (R00253, EC 6.3.1.2). Catalysed by glutamine synthetase: glnA1 (Bbr_0670), glnA2 (Bbr_1278).
Step 2: L-Glutamine <=> Carbamoyl phosphate. 2 ATP + L-Glutamine + HCO3- + H2O <=> 2 ADP + Orthophosphate + L-Glutamate + Carbamoyl phosphate (R00575, EC 6.3.5.5). Catalysed by carbamoyl-phosphate synthase large subunit: carB (Bbr_0634); carbamoyl-phosphate synthase small subunit: carA (Bbr_0633).
Step 3: Carbamoyl phosphate <=> L-Citrulline. Carbamoyl phosphate + L-Ornithine <=> Orthophosphate + L-Citrulline (R01398, EC 2.1.3.3). Catalysed by ornithine carbamoyltransferase: argF (Bbr_0686).
Step 4: L-Citrulline <=> N-(L-Arginino)succinate. ATP + L-Citrulline + L-Aspartate <=> AMP + Diphosphate + N-(L-Arginino)succinate (R01954, EC 6.3.4.5). Catalysed by argininosuccinate synthase: argG (Bbr_0688).
Step 5: N-(L-Arginino)succinate <=> L-Arginine. N-(L-Arginino)succinate <=> Fumarate + L-Arginine (R01086, EC 4.3.2.1). Catalysed by argininosuccinate lyase: argH (Bbr_0692).
Step 6: L-Arginine <=> CO2 + Ammonia. Reaction R13308. No gene is listed for this step.

[Phenylalanine biosynthesis, chorismate => phenylpyruvate => phenylalanine (module M00024, partly present)]
Step 1: Chorismate <=> Prephenate (R01715, EC 5.4.99.5). Catalysed by chorismate mutase: tyrA1 (Bbr_0287); chorismate mutase / prephenate dehydratase: pheA (Bbr_1211).
Step 2: Prephenate <=> Phenylpyruvate. Prephenate <=> Phenylpyruvate + H2O + CO2 (R01373, EC 4.2.1.51). Catalysed by chorismate mutase / prephenate dehydratase: pheA.
Step 3: Phenylpyruvate <=> L-Phenylalanine. L-Phenylalanine + 2-Oxoglutarate <=> Phenylpyruvate + L-Glutamate (R00694, EC 2.6.1.1, 2.6.1.9). Catalysed by aspartate aminotransferase: aspC (Bbr_1731); histidinol-phosphate aminotransferase: hisC; aspartate aminotransferase: Bbr_0988.

[C10-C20 isoprenoid biosynthesis, bacteria (module M00364, partly present)]
Step 1: Dimethylallyl diphosphate + Isopentenyl diphosphate <=> Geranyl diphosphate. Dimethylallyl diphosphate + Isopentenyl diphosphate <=> Diphosphate + Geranyl diphosphate (R01658, EC 2.5.1.1). Catalysed by geranylgeranyl diphosphate synthase, type I: idsA (Bbr_1173).
Step 2: Geranyl diphosphate + Isopentenyl diphosphate <=> trans,trans-Farnesyl diphosphate. Geranyl diphosphate + Isopentenyl diphosphate <=> Diphosphate + trans,trans-Farnesyl diphosphate (R02003, EC 2.5.1.10). Catalysed by geranylgeranyl diphosphate synthase, type I: idsA.
Step 3: trans,trans-Farnesyl diphosphate + Isopentenyl diphosphate <=> Geranylgeranyl diphosphate. trans,trans-Farnesyl diphosphate + Isopentenyl diphosphate <=> Diphosphate + Geranylgeranyl diphosphate (R02061, EC 2.5.1.29). Catalysed by geranylgeranyl diphosphate synthase, type I: idsA.

[Trehalose biosynthesis, D-glucose-1P => trehalose (module M00565, partly present)]
Step 1: D-Glucose 1-phosphate <=> ADP-glucose. ATP + D-Glucose 1-phosphate <=> Diphosphate + ADP-glucose (R00948, EC 2.7.7.27). Catalysed by glucose-1-phosphate adenylyltransferase: glgC (Bbr_0913).
Step 2: ADP-glucose <=> Amylose. Reaction R02421. No gene is listed for this step.
Step 3: Amylose <=> Starch (R02110, EC 2.4.1.18). Catalysed by 1,4-alpha-glucan branching enzyme: glgB (Bbr_0746).
Step 4: Starch <=> Maltodextrin. Starch + n H2O <=> (n+1) Maltodextrin (R11261, EC 3.2.1.68). Catalysed by isoamylase: glgX1 (Bbr_0763), glgX2 (Bbr_1647).
Step 5: Maltodextrin <=> 1-alpha-D-[(1->4)-alpha-D-Glucosyl](n-1)-alpha-D-glucopyranoside. Reaction R01824. No gene is listed for this step.
Step 6: 1-alpha-D-[(1->4)-alpha-D-Glucosyl](n-1)-alpha-D-glucopyranoside <=> alpha,alpha-Trehalose. Reaction R11256. No gene is listed for this step.

[Further reactions]
- L-Glutamate <=> L-Glutamyl-tRNA(Glu). tRNA(Glu) + L-Glutamate + ATP <=> L-Glutamyl-tRNA(Glu) + Diphosphate + AMP (R05578, EC 6.1.1.17). Catalysed by glutamyl-tRNA synthetase: gltX1 (Bbr_0196).
- 2-Phosphoglycolate <=> Glycolate. 2-Phosphoglycolate + H2O <=> Glycolate + Orthophosphate (R01334, EC 3.1.3.18). Catalysed by phosphoglycolate phosphatase: Bbr_1030, gph (Bbr_1424).
- Glycine <=> Ammonia. Glycine + Tetrahydrofolate + NAD+ <=> 5,10-Methylenetetrahydrofolate + Ammonia + CO2 + NADH + H+ (R01221, EC 1.4.1.27). Catalysed by dihydrolipoyl dehydrogenase: pdhD (Bbr_0672); glycine cleavage system H protein: gcvH (Bbr_0481).
- Riboflavin <=> FMN. ATP + Riboflavin <=> ADP + FMN (R00549, EC 2.7.1.26). Catalysed by riboflavin kinase / FMN adenylyltransferase: ribF (Bbr_1604).
- FMN <=> FAD. ATP + FMN <=> Diphosphate + FAD (R00161, EC 2.7.7.2). Catalysed by riboflavin kinase / FMN adenylyltransferase: ribF.
- 1,4-Dihydroxy-2-naphthoate + all-trans-Polyprenyl diphosphate <=> Demethylmenaquinol. all-trans-Polyprenyl diphosphate + 1,4-Dihydroxy-2-naphthoate <=> Demethylmenaquinol + Diphosphate + CO2 (R10757, EC 2.5.1.74). Catalysed by 1,4-dihydroxy-2-naphthoate polyprenyltransferase: menA (Bbr_1575).
- Indoleglycerol phosphate <=> Indole. Indoleglycerol phosphate <=> Indole + D-Glyceraldehyde 3-phosphate (R02340, EC 4.2.1.20). Catalysed by tryptophan synthase alpha chain: trpA (Bbr_1043); tryptophan synthase beta chain: trpBC (Bbr_1044).
- L-Methionine <=> S-Adenosyl-L-methionine. Orthophosphate + Diphosphate + S-Adenosyl-L-methionine <=> ATP + L-Methionine + H2O (R00177, EC 2.5.1.6). Catalysed by S-adenosylmethionine synthetase: metK (Bbr_1399).
- Acetyl-CoA + Oxaloacetate <=> Citrate. Citrate + CoA <=> Acetyl-CoA + H2O + Oxaloacetate (R00351, EC 2.3.3.1). Catalysed by citrate synthase: gltA (Bbr_1462).
- Citrate <=> cis-Aconitate. Citrate <=> cis-Aconitate + H2O (R01325, EC 4.2.1.3). Catalysed by aconitate hydratase: acn (Bbr_1195).
- cis-Aconitate <=> Isocitrate. Isocitrate <=> cis-Aconitate + H2O (R01900, EC 4.2.1.3). Catalysed by aconitate hydratase: acn.
- Chorismate <=> Anthranilate. Chorismate + Ammonia <=> Anthranilate + Pyruvate + H2O (R00985, EC 4.1.3.27). Catalysed by anthranilate synthase component I: trpE (Bbr_1096).
- Chorismate <=> Anthranilate. Chorismate + L-Glutamine <=> Anthranilate + Pyruvate + L-Glutamate (R00986, EC 4.1.3.27). Catalysed by anthranilate synthase component I: trpE.
- Anthranilate <=> N-(5-Phospho-D-ribosyl)anthranilate. N-(5-Phospho-D-ribosyl)anthranilate + Diphosphate <=> Anthranilate + 5-Phospho-alpha-D-ribose 1-diphosphate (R01073, EC 2.4.2.18). Catalysed by anthranilate phosphoribosyltransferase: trpD (Bbr_1177).
- N-(5-Phospho-D-ribosyl)anthranilate <=> 1-(2-Carboxyphenylamino)-1-deoxy-D-ribulose 5-phosphate (R03509, EC 5.3.1.24). Catalysed by phosphoribosylanthranilate isomerase: trpF (Bbr_1427); phosphoribosyl isomerase A: hisA.
- Indoleglycerol phosphate <=> L-Tryptophan. L-Serine + Indoleglycerol phosphate <=> L-Tryptophan + D-Glyceraldehyde 3-phosphate + H2O (R02722, EC 4.2.1.20). Catalysed by tryptophan synthase alpha chain: trpA; tryptophan synthase beta chain: trpBC.
- L-Arogenate <=> L-Phenylalanine. L-Arogenate <=> L-Phenylalanine + H2O + CO2 (R00691, EC 4.2.1.51). Catalysed by chorismate mutase / prephenate dehydratase: pheA.
- L-Glutamate + L-Cysteine => gamma-L-Glutamyl-L-cysteine. ATP + L-Glutamate + L-Cysteine <=> ADP + Orthophosphate + gamma-L-Glutamyl-L-cysteine (R00894, EC 6.3.2.2). Catalysed by glutamate---cysteine ligase: gshA (Bbr_1444).
- trans,trans-Farnesyl diphosphate <=> di-trans,poly-cis-Undecaprenyl diphosphate. trans,trans-Farnesyl diphosphate + 8 Isopentenyl diphosphate <=> di-trans,poly-cis-Undecaprenyl diphosphate + 8 Diphosphate (R06447, EC 2.5.1.31). Catalysed by undecaprenyl diphosphate synthase: uppS (Bbr_0661).
- Acetyl-CoA <=> Malonyl-CoA. ATP + Acetyl-CoA + HCO3- <=> ADP + Orthophosphate + Malonyl-CoA (R00742, EC 6.4.1.2). Catalysed by acetyl-CoA/propionyl-CoA/long-chain acyl-CoA carboxylase, biotin carboxylase, biotin carboxyl carrier protein: accC (Bbr_1721).
- Acetaldehyde <=> Acetate. Acetaldehyde + NAD+ + H2O <=> Acetate + NADH + H+ (R00710, EC 1.2.1.3). Catalysed by aldehyde dehydrogenase (NAD+): aldH (Bbr_0581).
- cis-beta-D-Glucosyl-2-hydroxycinnamate <=> cis-2-Hydroxycinnamate. cis-beta-D-Glucosyl-2-hydroxycinnamate + H2O <=> cis-2-Hydroxycinnamate + D-Glucose (R04998, EC 3.2.1.21). Catalysed by beta-glucosidase: bgl2 (Bbr_1442), bgl4 (Bbr_1903), bgl5 (Bbr_1907); beta-glucosidase: cldC (Bbr_0109), bgl3 (Bbr_1655).
- Malonyl-CoA <=> Dodecanoyl-[acyl-carrier protein]. Malonyl-CoA + Acetyl-CoA <=> Dodecanoyl-[acyl-carrier protein] (R11671). Catalysed by 3-oxoacyl-[acyl-carrier protein] reductase: fabG (Bbr_0129).
- L-Aspartate <=> Oxaloacetate. L-Aspartate + 2-Oxoglutarate <=> Oxaloacetate + L-Glutamate (R00355, EC 2.6.1.1). Catalysed by aspartate aminotransferase: aspC; aspartate aminotransferase: Bbr_0988.
- Pyruvate <=> Phosphoenolpyruvate. ATP + Pyruvate <=> ADP + Phosphoenolpyruvate (R00200, EC 2.7.1.40). Catalysed by pyruvate kinase: pyk (Bbr_0757).
- Pyruvate <=> Acetyl-CoA. Pyruvate + CoA + NAD+ <=> Acetyl-CoA + CO2 + NADH + H+ (R00209, EC 1.2.1.104). Catalysed by dihydrolipoyl dehydrogenase: pdhD.
